AGORA2 Streptococcus agalactiae GB00020: Transport, extracellular (part 2 of 3)
Organism: Streptococcus agalactiae GB00020
474 reactions and 127 genes.

- Diclofenac [cytosol] → Diclofenac [extracellular space]. beta-glucuronidase reaction product export Diclofenac, no gene assigned.
- Di-N-Desethylamiodarone Glucuronide Conjugate (DDEA_Glc) [extracellular space] → Di-N-Desethylamiodarone Glucuronide Conjugate (DDEA_Glc) [cytosol]. transport of D-Glucuronate Di-N-Desethylamiodarone Glucuronide Conjugate (DDEA_Glc), encoded by 1154896.3.1193_58.peg.
- Di-N-Desethylamiodarone (DDEA) [cytosol] → Di-N-Desethylamiodarone (DDEA) [extracellular space]. beta-glucuronidase reaction product export Di-N-Desethylamiodarone (DDEA), no gene assigned.
- Desmethylastemozole Glucuronide [extracellular space] → Desmethylastemozole Glucuronide [cytosol]. transport of D-Glucuronate Desmethylastemozole Glucuronide, encoded by 1154896.3.1193_58.peg.
- Desmethylastemizole [cytosol] → Desmethylastemizole [extracellular space]. beta-glucuronidase reaction product export Desmethylastemizole, no gene assigned.
- ATP [cytosol] + Gemcitabine [extracellular space] + Water [cytosol] → ADP [cytosol] + Gemcitabine [cytosol] + proton [cytosol] + hydrogenphosphate [cytosol]. Gemcitabine (2,2-difluorodeoxycytidine) Purine nucleoside ABC transporter, encoded by 1154896.3.1417_23.peg or 1154896.3.1423_22.peg or 1154896.3.1424_23.peg or 1154896.3.1425_24.peg or 1154896.3.1426_25.peg.
- 2,2-Difluorodeoxyuridine [cytosol] → 2,2-Difluorodeoxyuridine [extracellular space]. 2,2-Difluorodeoxyuridine export, encoded by 1154896.3.1417_23.peg or 1154896.3.1423_22.peg or 1154896.3.1424_23.peg or 1154896.3.1425_24.peg or 1154896.3.1426_25.peg.
- Digoxin 16-Glucuronide [extracellular space] → Digoxin 16-Glucuronide [cytosol]. transport of D-Glucuronate Digoxin 16-Glucuronide, encoded by 1154896.3.1193_58.peg.
- Digoxin [cytosol] → Digoxin [extracellular space]. beta-glucuronidase reaction product export Digoxin, no gene assigned.
- Deleobuvir Glucuronide [extracellular space] → Deleobuvir Glucuronide [cytosol]. transport of D-Glucuronate Deleobuvir Glucuronide, encoded by 1154896.3.1193_58.peg.
- Deleobuvir [cytosol] → Deleobuvir [extracellular space]. beta-glucuronidase reaction product export Deleobuvir, no gene assigned.
- 5-O-Desmethyl Donepezil [cytosol] → 5-O-Desmethyl Donepezil [extracellular space]. beta-glucuronidase reaction product export 5-O-Desmethyl Donepezil, no gene assigned.
- 6-O-Desmethyldonepezil [cytosol] → 6-O-Desmethyldonepezil [extracellular space]. beta-glucuronidase reaction product export 6-O-Desmethyldonepezil, no gene assigned.
- Donepezil Metabolite M11 [extracellular space] → Donepezil Metabolite M11 [cytosol]. transport of D-Glucuronate Donepezil Metabolite M11, encoded by 1154896.3.1193_58.peg.
- Donepezil Metabolite M12 [extracellular space] → Donepezil Metabolite M12 [cytosol]. transport of D-Glucuronate Donepezil Metabolite M12, encoded by 1154896.3.1193_58.peg.
- Donepezil Metabolite M13 [extracellular space] → Donepezil Metabolite M13 [cytosol]. transport of D-Glucuronate Donepezil Metabolite M13, encoded by 1154896.3.1193_58.peg.
- Donepezil Metabolite M14 [extracellular space] → Donepezil Metabolite M14 [cytosol]. transport of D-Glucuronate Donepezil Metabolite M14, encoded by 1154896.3.1193_58.peg.
- Donepezil Metabolite M9 [cytosol] → Donepezil Metabolite M9 [extracellular space]. beta-glucuronidase reaction product export Donepezil Metabolite M9, no gene assigned.
- Etravarine Dihydroxylated Glucuronide [extracellular space] → Etravarine Dihydroxylated Glucuronide [cytosol]. transport of D-Glucuronate Etravarine Dihydroxylated Glucuronide, encoded by 1154896.3.1193_58.peg.
- Etravarine Dihydroxylated (M4, M5, M6) [cytosol] → Etravarine Dihydroxylated (M4, M5, M6) [extracellular space]. beta-glucuronidase reaction product export Etravarine Dihydroxylated (M4  M5  M6), no gene assigned.
- Dihydroxyvoriconazole Glucuronide [extracellular space] → Dihydroxyvoriconazole Glucuronide [cytosol]. transport of D-Glucuronate Dihydroxyvoriconazole Glucuronide, encoded by 1154896.3.1193_58.peg.
- Dihydroxyvoriconazole [cytosol] → Dihydroxyvoriconazole [extracellular space]. beta-glucuronidase reaction product export Dihydroxyvoriconazole, no gene assigned.
- ATP [cytosol] + 2-deoxy-D-ribose [extracellular space] + Water [cytosol] → ADP [cytosol] + 2-deoxy-D-ribose [cytosol] + proton [cytosol] + hydrogenphosphate [cytosol]. Deoxyribose transport via ABC system, encoded by SAG0305_RS113290 and SAG0305_RS113300 and SAG0305_RS113295 and SAG0305_RS113305.
- Dextrorphan O-Glucuronide [extracellular space] → Dextrorphan O-Glucuronide [cytosol]. transport of D-Glucuronate Dextrorphan O-Glucuronide, encoded by 1154896.3.1193_58.peg.
- Dextrorphan [cytosol] → Dextrorphan [extracellular space]. beta-glucuronidase reaction product export Dextrorphan, no gene assigned.
- proton [extracellular space] + D-lactate [extracellular space] ⇌ proton [cytosol] + D-lactate [cytosol]. D-Lactate Transport via Proton Symport, no gene assigned.
- Efavirenz Glucuronide [extracellular space] → Efavirenz Glucuronide [cytosol]. transport of D-Glucuronate Efavirenz Glucuronide, encoded by 1154896.3.1193_58.peg.
- Efavirenz [cytosol] → Efavirenz [extracellular space]. beta-glucuronidase reaction product export Efavirenz, no gene assigned.
- Eltrombopag Glucuronide (M2) [extracellular space] → Eltrombopag Glucuronide (M2) [cytosol]. transport of D-Glucuronate Eltrombopag Glucuronide (M2), encoded by 1154896.3.1193_58.peg.
- Eltrombopag M3 (Glucuronide Conjugate) [extracellular space] → Eltrombopag M3 (Glucuronide Conjugate) [cytosol]. transport of D-Glucuronate Eltrombopag M3 (Glucuronide Conjugate), encoded by 1154896.3.1193_58.peg.
- Eltrombopag M4 (Glucuronide Conjugate) [extracellular space] → Eltrombopag M4 (Glucuronide Conjugate) [cytosol]. transport of D-Glucuronate Eltrombopag M4 (Glucuronide Conjugate), encoded by 1154896.3.1193_58.peg.
- Eltrombopag [cytosol] → Eltrombopag [extracellular space]. beta-glucuronidase reaction product export Eltrombopag, no gene assigned.
- Estradiol c [cytosol] → Estradiol c [extracellular space]. beta-glucuronidase reaction product export estradiol, no gene assigned.
- 17beta-estradiol 3-glucosiduronic acid [extracellular space] → 17beta-estradiol 3-glucosiduronic acid [cytosol]. Transport of estradiol-17-glucuronide, encoded by 1154896.3.1193_58.peg.
- Estriol c [cytosol] → Estriol c [extracellular space]. beta-glucuronidase reaction product export estriol, no gene assigned.
- Estrone cytosol [cytosol] → Estrone cytosol [extracellular space]. beta-glucuronidase reaction product export estrone, no gene assigned.
- estrone 3-glucosiduronic acid [extracellular space] → estrone 3-glucosiduronic acid [cytosol]. Transport of Estrone-3-glucuronide, encoded by 1154896.3.1193_58.peg.
- Ethanol [extracellular space] + proton [extracellular space] ⇌ Ethanol [cytosol] + proton [cytosol]. ethanol reversible transport via proton symport, no gene assigned.
- Ezetimibe Glucuronide [extracellular space] → Ezetimibe Glucuronide [cytosol]. transport of D-Glucuronate Ezetimibe Glucuronide, encoded by 1154896.3.1193_58.peg.
- Ezetimibe [cytosol] → Ezetimibe [extracellular space]. beta-glucuronidase reaction product export Ezetimibe, no gene assigned.
- ATP [cytosol] + Fe2+ [extracellular space] + Water [cytosol] → ADP [cytosol] + Fe2+ [cytosol] + proton [cytosol] + hydrogenphosphate [cytosol]. iron (II) transport via ABC system, no gene assigned.
- ATP [cytosol] + Fe3+ [extracellular space] + Water [cytosol] → ADP [cytosol] + Fe3+ [cytosol] + proton [cytosol] + hydrogenphosphate [cytosol]. iron (III) transport via ABC system (EC 3.6.3.30), no gene assigned.
- ATP [cytosol] + Ferrichrome [extracellular space] + Water [cytosol] → ADP [cytosol] + Ferrichrome [cytosol] + proton [cytosol] + hydrogenphosphate [cytosol]. Ferrichrome transport via ABC module, encoded by unknown genes and SAG0305_RS111740) or unknown genes and (SAG0305_RS117645 or SAG0305_RS111730)).
- ATP [cytosol] + 2 Citrate [extracellular space] + Fe3+ [extracellular space] + Water [cytosol] → ADP [cytosol] + 2 Citrate [cytosol] + Fe3+ [cytosol] + proton [cytosol] + hydrogenphosphate [cytosol]. iron (III) dicitrate transport via ABC system, encoded by SAG0305_RS111725.
- ATP [cytosol] + Folate [cytosol] + Water [cytosol] → ADP [cytosol] + Folate [extracellular space] + proton [cytosol] + hydrogenphosphate [cytosol]. Folate Transport by ABCa11, encoded by 1154896.3.500_27.peg.
- Formate [extracellular space] ⇌ Formate [cytosol]. formate transport via diffusion, no gene assigned.
- D-Fructose [extracellular space] + Phosphoenolpyruvate [cytosol] → D-Fructose 1-phosphate [cytosol] + Pyruvate [cytosol]. D-fructose transport via PEP:Pyr PTS, encoded by SAG0305_RS114405 and SAG0305_RS117390 and SAG0305_RS117390 and unknown gene and (SAG0305_RS117390 or SAG0305_RS116705).
- fluvstatin-glucuronide [extracellular space] → fluvstatin-glucuronide [cytosol]. transport of D-Glucuronate fluvstatin-glucuronide, encoded by 1154896.3.1193_58.peg.
- des-isopropyl-dihydro-fluvastatin-tetranor-glucuronide [extracellular space] → des-isopropyl-dihydro-fluvastatin-tetranor-glucuronide [cytosol]. transport of D-Glucuronate des-isopropyl-dihydro-fluvastatin-tetranor-glucuronide, encoded by 1154896.3.1193_58.peg.
- des-isopropyl-dihydro-fluvastatin-tetranor [cytosol] → des-isopropyl-dihydro-fluvastatin-tetranor [extracellular space]. beta-glucuronidase reaction product export des-isopropyl-dihydro-fluvastatin-tetranor, no gene assigned.
- fluvastatin [cytosol] → fluvastatin [extracellular space]. beta-glucuronidase reaction product export fluvastatin, no gene assigned.
- galactitol [extracellular space] + Phosphoenolpyruvate [cytosol] → Galactitol 1-phosphate [cytosol] + Pyruvate [cytosol]. Galactitol transport via PEP:Pyr PTS, encoded by unknown genes and SAG0305_RS117035 and SAG0305_RS114405.
- ATP [cytosol] + D-Galactose [extracellular space] + Water [cytosol] → ADP [cytosol] + D-Galactose [cytosol] + proton [cytosol] + hydrogenphosphate [cytosol]. D-galactose transport via ABC system (EC 3.6.3.17), no gene assigned.
- D-Glucosamine [extracellular space] + Phosphoenolpyruvate [cytosol] → D-Glucosamine 6-phosphate [cytosol] + Pyruvate [cytosol]. D-glucosamine transport via PEP:Pyr PTS, encoded by unknown gene and SAG0305_RS114405.
- ATP [cytosol] + gamma-butyrobetaine [extracellular space] + Water [cytosol] → ADP [cytosol] + gamma-butyrobetaine [cytosol] + proton [cytosol] + hydrogenphosphate [cytosol]. gbbtn[c] ABC transport, encoded by SAG0305_RS117000 and SAG0305_RS116995 and SAG0305_RS116995.
- glycolaldehyde [extracellular space] ⇌ glycolaldehyde [cytosol]. Glycoaldehydye reversible transport, no gene assigned.
- glucuronide-conjugate of 3-methoxy-acetaminophen [extracellular space] → glucuronide-conjugate of 3-methoxy-acetaminophen [cytosol]. transport of D-Glucuronate glucuronide-conjugate of 3-methoxy-acetaminophen, encoded by 1154896.3.1193_58.peg.
- D-glucuronate [extracellular space] + proton [extracellular space] ⇌ D-glucuronate [cytosol] + proton [cytosol]. glucuronate transport in via proton symport, no gene assigned.
- ATP [cytosol] + D-glucose [extracellular space] + Water [cytosol] → ADP [cytosol] + D-glucose [cytosol] + proton [cytosol] + hydrogenphosphate [cytosol]. D-glucose transport via ABC system (EC 3.6.3.17), encoded by SAG0305_RS120335.
- D-glucose [extracellular space] + Phosphoenolpyruvate [cytosol] → D-Glucose 6-phosphate [cytosol] + Pyruvate [cytosol]. D-glucose transport via PEP:Pyr PTS, encoded by unknown genes and SAG0305_RS114405 and unknown gene) or (SAG0305_RS120500 and SAG0305_RS120500).
- ATP [cytosol] + L-glutamine [extracellular space] + Water [cytosol] → ADP [cytosol] + L-glutamine [cytosol] + proton [cytosol] + hydrogenphosphate [cytosol]. L-glutamine transport via ABC system (EC 3.6.3.21), encoded by 1154896.3.1100_24.peg.
- Galantamine Glucuronide [extracellular space] → Galantamine Glucuronide [cytosol]. transport of D-Glucuronate Galantamine Glucuronide, encoded by 1154896.3.1193_58.peg.
- Galantamine [cytosol] → Galantamine [extracellular space]. beta-glucuronidase reaction product export Galantamine, no gene assigned.
- L-glutamate [extracellular space] + proton [extracellular space] ⇌ L-glutamate [cytosol] + proton [cytosol]. L-glutamate transport via proton symport, reversible, no gene assigned.
- ATP [cytosol] + Glycyl-L-asparagine [extracellular space] + Water [cytosol] → ADP [cytosol] + Glycyl-L-asparagine [cytosol] + proton [cytosol] + hydrogenphosphate [cytosol]. Glycyl-L-asparagine transport via ABC system, encoded by SAG0305_RS113470 or (SAG0305_RS115650 or SAG0305_RS113460) or (SAG0305_RS113465 or SAG0305_RS115645) or (SAG0305_RS113450 or SAG0305_RS111880).
- ATP [cytosol] + Glycyl-L-aspartate [extracellular space] + Water [cytosol] → ADP [cytosol] + Glycyl-L-aspartate [cytosol] + proton [cytosol] + hydrogenphosphate [cytosol]. Glycyl-L-aspartate transport via ABC system, encoded by SAG0305_RS113470 or (SAG0305_RS115650 or SAG0305_RS113460) or (SAG0305_RS115645 or SAG0305_RS113465) or (SAG0305_RS111880 or SAG0305_RS113450).
- ATP [cytosol] + glycine betaine [extracellular space] + Water [cytosol] → ADP [cytosol] + glycine betaine [cytosol] + proton [cytosol] + hydrogenphosphate [cytosol]. Glycine betaine transport via ABC system, encoded by (SAG0305_RS116995 and SAG0305_RS117000 and SAG0305_RS116995) or SAG0305_RS118505 or SAG0305_RS0110530 or SAG0305_RS117000.
- glycine betaine [extracellular space] + proton [extracellular space] ⇌ glycine betaine [cytosol] + proton [cytosol]. Glycine betaine transport via proton symport, reversible, encoded by SAG0305_RS111230.
- Glycerol 3-phosphate [extracellular space] + proton [extracellular space] ⇌ Glycerol 3-phosphate [cytosol] + proton [cytosol]. glycerol-3-phosphate transport in via proton symport, encoded by SAG0305_RS115310.
- ATP [cytosol] + Gly-Cys [extracellular space] + Water [cytosol] → ADP [cytosol] + Gly-Cys [cytosol] + proton [cytosol] + hydrogenphosphate [cytosol]. Gly-Cys ABC transporter, encoded by SAG0305_RS113470 or (SAG0305_RS115650 or SAG0305_RS113460) or (SAG0305_RS115645 or SAG0305_RS113465) or (SAG0305_RS113450 or SAG0305_RS111880).
- Glycerol [cytosol] ⇌ Glycerol [extracellular space]. Glycerol Transport via Channel, encoded by SAG0305_RS112845 or SAG0305_RS116250.
- ATP [cytosol] + Glycyl-L-glutamine [extracellular space] + Water [cytosol] → ADP [cytosol] + Glycyl-L-glutamine [cytosol] + proton [cytosol] + hydrogenphosphate [cytosol]. Glycyl-L-glutamine transport via ABC system, encoded by SAG0305_RS113470 or (SAG0305_RS115650 or SAG0305_RS113460) or (SAG0305_RS115645 or SAG0305_RS113465) or (SAG0305_RS113450 or SAG0305_RS111880).
- ATP [cytosol] + Glycyl-L-glutamate [extracellular space] + Water [cytosol] → ADP [cytosol] + Glycyl-L-glutamate [cytosol] + proton [cytosol] + hydrogenphosphate [cytosol]. Glycyl-L-glutamate transport via ABC system, encoded by SAG0305_RS113470 or (SAG0305_RS113460 or SAG0305_RS115650) or (SAG0305_RS113465 or SAG0305_RS115645) or (SAG0305_RS111880 or SAG0305_RS113450).
- Glycylleucine [extracellular space] + proton [extracellular space] → Glycylleucine [cytosol] + proton [cytosol]. Transport of Glycylleucine by the Apical Pept1 Amino Acid Transporters, encoded by SAG0305_RS113470 or (SAG0305_RS113460 or SAG0305_RS115650) or (SAG0305_RS113465 or SAG0305_RS115645) or (SAG0305_RS111880 or SAG0305_RS113450).
- ATP [cytosol] + Glycyl-L-methionine [extracellular space] + Water [cytosol] → ADP [cytosol] + Glycyl-L-methionine [cytosol] + proton [cytosol] + hydrogenphosphate [cytosol]. Glycyl-L-methionine transport via ABC system, encoded by SAG0305_RS113470 or (SAG0305_RS115650 or SAG0305_RS113460) or (SAG0305_RS115645 or SAG0305_RS113465) or (SAG0305_RS113450 or SAG0305_RS111880).
- ATP [cytosol] + Glycylphenylalanine [extracellular space] + Water [cytosol] → ADP [cytosol] + Glycylphenylalanine [cytosol] + proton [cytosol] + hydrogenphosphate [cytosol]. Glycyl-L-phenylalanine transport via ABC system, encoded by SAG0305_RS113470 or (SAG0305_RS113460 or SAG0305_RS115650) or (SAG0305_RS115645 or SAG0305_RS113465) or (SAG0305_RS113450 or SAG0305_RS111880).
- ATP [cytosol] + Glycylproline [extracellular space] + Water [cytosol] → ADP [cytosol] + Glycylproline [cytosol] + proton [cytosol] + hydrogenphosphate [cytosol]. Glycyl-L-proline transport via ABC system, encoded by SAG0305_RS113470 or (SAG0305_RS115650 or SAG0305_RS113460) or (SAG0305_RS113465 or SAG0305_RS115645) or (SAG0305_RS113450 or SAG0305_RS111880).
- ATP [cytosol] + Glycyl-L-tyrosine [extracellular space] + Water [cytosol] → ADP [cytosol] + Glycyl-L-tyrosine [cytosol] + proton [cytosol] + hydrogenphosphate [cytosol]. Glycyl-L-tyrosine transport via ABC system, encoded by SAG0305_RS113470 or (SAG0305_RS113460 or SAG0305_RS115650) or (SAG0305_RS115645 or SAG0305_RS113465) or (SAG0305_RS111880 or SAG0305_RS113450).
- Gemfibrozil 1-O-Beta-Glucuronide [extracellular space] → Gemfibrozil 1-O-Beta-Glucuronide [cytosol]. transport of D-Glucuronate Gemfibrozil 1-O-Beta-Glucuronide, encoded by 1154896.3.1193_58.peg.
- M3 Glucuronide [extracellular space] → M3 Glucuronide [cytosol]. transport of D-Glucuronate M3 Glucuronide, encoded by 1154896.3.1193_58.peg.
- Gemfibrozil M3 (Benzoic Acid Metabolite) [cytosol] → Gemfibrozil M3 (Benzoic Acid Metabolite) [extracellular space]. beta-glucuronidase reaction product export Gemfibrozil M3 (Benzoic Acid Metabolite), no gene assigned.
- M2 Glucuronide [extracellular space] → M2 Glucuronide [cytosol]. transport of D-Glucuronate M2 Glucuronide, encoded by 1154896.3.1193_58.peg.
- Gemfibrozil M2 (Benzyl Alcohol Metabolite) [cytosol] → Gemfibrozil M2 (Benzyl Alcohol Metabolite) [extracellular space]. beta-glucuronidase reaction product export Gemfibrozil M2 (Benzyl Alcohol Metabolite), no gene assigned.
- M1 Glucuronide [extracellular space] → M1 Glucuronide [cytosol]. transport of D-Glucuronate M1 Glucuronide, encoded by 1154896.3.1193_58.peg.
- Gemfibrozil M1 (4-Ring Hydroxylated Metabolite) [cytosol] → Gemfibrozil M1 (4-Ring Hydroxylated Metabolite) [extracellular space]. beta-glucuronidase reaction product export Gemfibrozil M1 (4-Ring Hydroxylated Metabolite), no gene assigned.
- Gemfibrozil [cytosol] → Gemfibrozil [extracellular space]. beta-glucuronidase reaction product export Gemfibrozil, no gene assigned.
- glucuronide-thiomethyl-acetaminophen conjugate [extracellular space] → glucuronide-thiomethyl-acetaminophen conjugate [cytosol]. transport of D-Glucuronate glucuronide-thiomethyl-acetaminophen conjugate, encoded by 1154896.3.1193_58.peg.
- Water [extracellular space] ⇌ Water [cytosol]. H2O Transport via Diffusion, no gene assigned.
- ATP [cytosol] + Water [cytosol] + Protoheme [extracellular space] → ADP [cytosol] + proton [cytosol] + Protoheme [cytosol] + hydrogenphosphate [cytosol]. Heme transport via ABC system (EC 3.6.3.41), no gene assigned.
- L-histidine [cytosol] ⇌ L-histidine [extracellular space]. Transport of L-Histidine by Y+ Transporter, encoded by 1154896.3.1087_16.peg.
- 4-Amino-5-hydroxymethyl-2-methylpyrimidine [extracellular space] + ATP [cytosol] + Water [cytosol] → 4-Amino-5-hydroxymethyl-2-methylpyrimidine [cytosol] + ADP [cytosol] + proton [cytosol] + hydrogenphosphate [cytosol]. Hydroxymethylpyrimidine transport via ABC, encoded by 1154896.3.1553.peg.
- Hesperetin 3,7-Diglucuronide [extracellular space] → Hesperetin 3,7-Diglucuronide [cytosol]. transport of D-Glucuronate Hesperetin 3 7-Diglucuronide, encoded by 1154896.3.1193_58.peg.
- Hesperetin 3-O-Glucuronide 7-Sulfate [extracellular space] → Hesperetin 3-O-Glucuronide 7-Sulfate [cytosol]. transport of D-Glucuronate Hesperetin 3-O-Glucuronide 7-Sulfate, encoded by 1154896.3.1193_58.peg.
- Hesperetin 3-O-Sulfate [cytosol] → Hesperetin 3-O-Sulfate [extracellular space]. beta-glucuronidase reaction product export Hesperetin 3-O-Sulfate, no gene assigned.
- Hesperetin 7-O-Glucuronide 3-Sulfate [extracellular space] → Hesperetin 7-O-Glucuronide 3-Sulfate [cytosol]. transport of D-Glucuronate Hesperetin 7-O-Glucuronide 3-Sulfate, encoded by 1154896.3.1193_58.peg.
- Hesperetin 7-O-Sulfate [cytosol] → Hesperetin 7-O-Sulfate [extracellular space]. beta-glucuronidase reaction product export Hesperetin 7-O-Sulfate, no gene assigned.
- Hesperetin [cytosol] → Hesperetin [extracellular space]. beta-glucuronidase reaction product export Hesperetin, no gene assigned.
- ibuprofen acyl glucuronide [extracellular space] → ibuprofen acyl glucuronide [cytosol]. transport of D-Glucuronate ibuprofen acyl glucuronide, encoded by 1154896.3.1193_58.peg.
- ibuprofen-S [cytosol] → ibuprofen-S [extracellular space]. beta-glucuronidase reaction product export ibuprofen-S, no gene assigned.
- ATP [cytosol] + Water [cytosol] + L-isoleucine [extracellular space] → ADP [cytosol] + proton [cytosol] + L-isoleucine [cytosol] + hydrogenphosphate [cytosol]. L-isoleucine transport via ABC system, encoded by 1154896.3.1001_22.peg or 1154896.3.1002_23.peg or 1154896.3.1003_26.peg or 1154896.3.1004_25.peg or 1154896.3.1005.peg.
- L-isoleucine [extracellular space] ⇌ L-isoleucine [cytosol]. Transport of L-Isoleucine  via Diffusion, encoded by 1154896.3.248_29.peg.
- proton [extracellular space] + L-isoleucine [extracellular space] → proton [cytosol] + L-isoleucine [cytosol]. L isoleucine transport in via proton symport, encoded by SAG0305_RS116180 or SAG0305_RS115815.
- L-isoleucine [extracellular space] + Sodium [extracellular space] → L-isoleucine [cytosol] + Sodium [cytosol]. Transport of L-Isoleucine  via Sodium Symport, encoded by 1154896.3.1023_27.peg or 1154896.3.950_27.peg.
- Indomethacin Glucuronide [extracellular space] → Indomethacin Glucuronide [cytosol]. transport of D-Glucuronate Indomethacin Glucuronide, encoded by 1154896.3.1193_58.peg.
- Indomethacin [cytosol] → Indomethacin [extracellular space]. beta-glucuronidase reaction product export Indomethacin, no gene assigned.
- Indanyl Glucuronide M1 [extracellular space] → Indanyl Glucuronide M1 [cytosol]. transport of D-Glucuronate Indanyl Glucuronide M1, encoded by 1154896.3.1193_58.peg.
- Indinavir [cytosol] → Indinavir [extracellular space]. beta-glucuronidase reaction product export Indinavir, no gene assigned.
- Isosorbide 5-Mononitrate 2-Beta-D-Glucuronide [extracellular space] → Isosorbide 5-Mononitrate 2-Beta-D-Glucuronide [cytosol]. transport of D-Glucuronate Isosorbide 5-Mononitrate 2-Beta-D-Glucuronide, encoded by 1154896.3.1193_58.peg.
- Isosorbide 5-Mononitrate [cytosol] → Isosorbide 5-Mononitrate [extracellular space]. beta-glucuronidase reaction product export Isosorbide 5-Mononitrate, no gene assigned.
- Ketoprofen Glucuronide [extracellular space] → Ketoprofen Glucuronide [cytosol]. transport of D-Glucuronate Ketoprofen Glucuronide, encoded by 1154896.3.1193_58.peg.
- Ketoprofen (2-(3-Benzoylphenyl)Propionic Acid) [cytosol] → Ketoprofen (2-(3-Benzoylphenyl)Propionic Acid) [extracellular space]. beta-glucuronidase reaction product export Ketoprofen (2-(3-Benzoylphenyl)Propionic Acid), no gene assigned.
- ATP [cytosol] + Water [cytosol] + L-leucine [extracellular space] → ADP [cytosol] + proton [cytosol] + L-leucine [cytosol] + hydrogenphosphate [cytosol]. L-leucine transport via ABC system, encoded by 1154896.3.1001_22.peg or 1154896.3.1002_23.peg or 1154896.3.1003_26.peg or 1154896.3.1004_25.peg or 1154896.3.1005.peg.
- proton [extracellular space] + L-leucine [extracellular space] ⇌ proton [cytosol] + L-leucine [cytosol]. L-leucine reversible transport via proton symport, encoded by SAG0305_RS115815 or SAG0305_RS116180.
- L-leucine [extracellular space] + Sodium [extracellular space] → L-leucine [cytosol] + Sodium [cytosol]. Transport of L-Leucine via Sodium Symport, encoded by 1154896.3.1023_27.peg or 1154896.3.950_27.peg.
- Losartan-E3174/ losartan-M6 [cytosol] → Losartan-E3174/ losartan-M6 [extracellular space]. beta-glucuronidase reaction product export Losartan-E3174/ losartan-M6, no gene assigned.
- Losartan-N1-glucuronide [extracellular space] → Losartan-N1-glucuronide [cytosol]. transport of D-Glucuronate Losartan-N1-glucuronide, encoded by 1154896.3.1193_58.peg.
- Losartan-M4 (glucuronide derivative) [extracellular space] → Losartan-M4 (glucuronide derivative) [cytosol]. transport of D-Glucuronate Losartan-M4 (glucuronide derivative), encoded by 1154896.3.1193_58.peg.
- Losartan-N2-glucuronide / Losartan-M7 [extracellular space] → Losartan-N2-glucuronide / Losartan-M7 [cytosol]. transport of D-Glucuronate Losartan-N2-glucuronide / Losartan-M7, encoded by 1154896.3.1193_58.peg.
- Losartan [cytosol] → Losartan [extracellular space]. beta-glucuronidase reaction product export Losartan, no gene assigned.
- proton [extracellular space] + L-lysine [extracellular space] ⇌ proton [cytosol] + L-lysine [cytosol]. L-lysine reversible transport via proton symport, encoded by 1154896.3.1521_25.peg.
- proton [extracellular space] + L-lactate [extracellular space] ⇌ proton [cytosol] + L-lactate [cytosol]. L-Lactate Reversible Transport via Proton Symport, no gene assigned.
- ATP [cytosol] + Water [cytosol] + Maltohexaose [extracellular space] → ADP [cytosol] + proton [cytosol] + Maltohexaose [cytosol] + hydrogenphosphate [cytosol]. maltohexaose transport via ABC system, encoded by SAG0305_RS115335 or SAG0305_RS115340 or SAG0305_RS115330.
- ATP [cytosol] + Water [cytosol] + maltotriose [extracellular space] → ADP [cytosol] + proton [cytosol] + maltotriose [cytosol] + hydrogenphosphate [cytosol]. Maltotriose transport via ABC system (EC 3.6.3), encoded by SAG0305_RS115340 and SAG0305_RS115330 and SAG0305_RS115335 and unknown gene.
- ATP [cytosol] + Water [cytosol] + Maltose [extracellular space] → ADP [cytosol] + proton [cytosol] + Maltose [cytosol] + hydrogenphosphate [cytosol]. maltose transport via ABC system (EC 3.6.3.19), encoded by SAG0305_RS120335 or (SAG0305_RS115335 and SAG0305_RS115340 and SAG0305_RS115330).
- Maltose [extracellular space] + Phosphoenolpyruvate [cytosol] → Maltose 6-phosphate [cytosol] + Pyruvate [cytosol]. maltose transport via PEP:Pyr PTS, encoded by unknown gene and SAG0305_RS114405 and SAG0305_RS120500 and SAG0305_RS120500.
- D-Mannose [extracellular space] + Phosphoenolpyruvate [cytosol] → D-Mannose 6-phosphate [cytosol] + Pyruvate [cytosol]. D-mannose transport via PEP:Pyr PTS, encoded by (SAG0305_RS120450 or SAG0305_RS119310) or (SAG0305_RS119300 and unknown gene and SAG0305_RS119300 and SAG0305_RS119305 and SAG0305_RS114405).
- Midazolam-Glucuronide [extracellular space] → Midazolam-Glucuronide [cytosol]. transport of D-Glucuronate Midazolam-glucuronide, encoded by 1154896.3.1193_58.peg.
- Midazolam Glucuronide [extracellular space] → Midazolam Glucuronide [cytosol]. transport of D-Glucuronate Midazolam Glucuronide, encoded by 1154896.3.1193_58.peg.
- Midazolam [cytosol] → Midazolam [extracellular space]. beta-glucuronidase reaction product export Midazolam, no gene assigned.
- ATP [cytosol] + Water [cytosol] + L-methionyl-L-alanine [extracellular space] → ADP [cytosol] + proton [cytosol] + L-methionyl-L-alanine [cytosol] + hydrogenphosphate [cytosol]. L-methionyl-L-alanine transport via ABC system, encoded by SAG0305_RS113470 or (SAG0305_RS115650 or SAG0305_RS113460) or (SAG0305_RS113465 or SAG0305_RS115645) or (SAG0305_RS111880 or SAG0305_RS113450).
- ATP [cytosol] + Water [cytosol] + D-Methionine [extracellular space] → ADP [cytosol] + proton [cytosol] + D-Methionine [cytosol] + hydrogenphosphate [cytosol]. D-methionine transport via ABC system, encoded by unknown gene and (SAG0305_RS111915 or SAG0305_RS114630 or SAG0305_RS116205) and (SAG0305_RS116190 or SAG0305_RS114635).
- ATP [cytosol] + Water [cytosol] + L-Methionine Sulfoxide [extracellular space] → ADP [cytosol] + proton [cytosol] + L-Methionine Sulfoxide [cytosol] + hydrogenphosphate [cytosol]. L-methionine S-oxide transport via ABC system, encoded by (SAG0305_RS114630 or SAG0305_RS111915 or SAG0305_RS116205) and unknown gene and (SAG0305_RS116190 or SAG0305_RS114635).
- ATP [cytosol] + Water [cytosol] + L-methionine-R-sulfoxide [extracellular space] → ADP [cytosol] + proton [cytosol] + L-methionine-R-sulfoxide [cytosol] + hydrogenphosphate [cytosol]. L-methionine R-oxide transport via ABC system, encoded by unknown gene and (SAG0305_RS116205 or SAG0305_RS114630 or SAG0305_RS111915) and (SAG0305_RS114635 or SAG0305_RS116190).
- ATP [cytosol] + Water [cytosol] + L-methionine [extracellular space] → ADP [cytosol] + proton [cytosol] + L-methionine [cytosol] + hydrogenphosphate [cytosol]. L-methionine transport via ABC system, encoded by 1154896.3.1628_23.peg or 1154896.3.1646_23.peg or 1154896.3.947_23.peg or 1154896.3.952_26.peg or 1154896.3.953_27.peg or 1154896.3.954_28.peg.
- Misonidazole Glucuronide [extracellular space] → Misonidazole Glucuronide [cytosol]. transport of D-Glucuronate Misonidazole Glucuronide, encoded by 1154896.3.1193_58.peg.
- Misonidazole [cytosol] → Misonidazole [extracellular space]. beta-glucuronidase reaction product export Misonidazole, no gene assigned.
- Menaquinone 7 [extracellular space] → Menaquinone 7 [cytosol]. Menaquinone secretion (menaquinone 7), no gene assigned.
- D-Mannitol [extracellular space] + Phosphoenolpyruvate [cytosol] → D-Mannitol 1-phosphate [cytosol] + Pyruvate [cytosol]. mannitol transport via PEP:Pyr PTS, encoded by unknown genes and SAG0305_RS114405.
- ATP [cytosol] + Water [cytosol] + Mn2+ [extracellular space] → ADP [cytosol] + proton [cytosol] + Mn2+ [cytosol] + hydrogenphosphate [cytosol]. manganese transport via ABC system (EC 3.6.3.35), encoded by SAG0305_RS115715 and SAG0305_RS115710 and SAG0305_RS115720 and unknown gene.
- proton [extracellular space] + Mn2+ [extracellular space] → proton [cytosol] + Mn2+ [cytosol]. manganese transport in via proton symport, encoded by SAG0305_RS114780.
- Morphine 3-Glucuronide [extracellular space] → Morphine 3-Glucuronide [cytosol]. transport of D-Glucuronate Morphine 3-Glucuronide, encoded by 1154896.3.1193_58.peg.
- Morphine 6-Glucuronide [extracellular space] → Morphine 6-Glucuronide [cytosol]. transport of D-Glucuronate Morphine 6-Glucuronide, encoded by 1154896.3.1193_58.peg.
- Morphine [cytosol] → Morphine [extracellular space]. beta-glucuronidase reaction product export Morphine, no gene assigned.
- Metronidazole Beta-D-Glucuronide [extracellular space] → Metronidazole Beta-D-Glucuronide [cytosol]. transport of D-Glucuronate Metronidazole Beta-D-Glucuronide, encoded by 1154896.3.1193_58.peg.
- Metronidazole [cytosol] → Metronidazole [extracellular space]. beta-glucuronidase reaction product export Metronidazole, no gene assigned.
- ATP [cytosol] + Water [cytosol] + Nicotinate [extracellular space] → ADP [cytosol] + proton [cytosol] + Nicotinate [cytosol] + hydrogenphosphate [cytosol]. Nicotinic acid transport in via ABC transporter, encoded by 1154896.3.982.peg.
- proton [extracellular space] + Sodium [cytosol] ⇌ proton [cytosol] + Sodium [extracellular space]. Sodium Proton Antiporter (H:Na Is 1:1), encoded by (SAG0305_RS120160 or SAG0305_RS113870) or (unknown gene and (SAG0305_RS113870 or SAG0305_RS120160)).
- Ammonium [extracellular space] ⇌ Ammonium [cytosol]. Transport of Ammonium ion (EC 3.2.1.18), no gene assigned.
- Nisoldipine (M5) Glucuronide [extracellular space] → Nisoldipine (M5) Glucuronide [cytosol]. transport of D-Glucuronate Nisoldipine (M5) Glucuronide, encoded by 1154896.3.1193_58.peg.
- Nisoldipine (M5) [cytosol] → Nisoldipine (M5) [extracellular space]. beta-glucuronidase reaction product export Nisoldipine (M5), no gene assigned.